Carbapenem biosynthesis - Yersinia pseudotuberculosis IP 32953 (serotype I)
KEGG pathway yps00332
Organism: Yersinia pseudotuberculosis IP 32953 (serotype I) (Prokaryotes > Bacteria > Enterobacteria > Yersinia)
The steps and any description are KEGG's general ones. This genome's genes are matched to them by orthology.
Class: Metabolism > Biosynthesis of other secondary metabolites

Carbapenems are broad-spectrum beta-lactam antibiotics, which are often considered as the antibiotics of last resort. A naturally occurring carbapenem, thienamycin, was first discovered in Streptomyces cattleya. This diagram shows how a simple carbapenem, carbapenem-3-carboxylate, is synthesized from malonyl-CoA and pyrroline-5-carboxylate. For structurally complex carbapenems, such as thienamycin, olivanic acid, epi-thienamycin and carbapenems of the OA-6129 group, uncertainty remains about the mechanism and timing for the inversion of the C-5 carbapenam bridgehead, the desaturation of the C-2/C-3 bond and the attachment of the C-2 and C-6 side chains.

Reactions:
  L-Glutamate => L-Glutamyl 5-phosphate. ATP + L-Glutamate <=> ADP + L-Glutamyl 5-phosphate (R00239, EC 2.7.2.11). Catalysed by glutamate 5-kinase: proB (YPTB0904).
  L-Glutamyl 5-phosphate => L-Glutamate 5-semialdehyde. L-Glutamate 5-semialdehyde + Orthophosphate + NADP+ <=> L-Glutamyl 5-phosphate + NADPH + H+ (R03313, EC 1.2.1.41). Catalysed by glutamate-5-semialdehyde dehydrogenase: proA (YPTB0905).
